2-Oxocarboxylic acid metabolism - Nostoc sp. PCC 7107
KEGG pathway nos01210
Organism: Nostoc sp. PCC 7107 (Prokaryotes > Bacteria > Cyanobacteriota > Nostoc)
Derived from the reference map by orthology, which does not show that the pathway is active here.
Class: Pathway map

2-Oxocarboxylic acids, also called 2-oxo acids and alpha-keto acids, are the most elementary set of metabolites that includes pyruvate (2-oxopropanoate), 2-oxobutanoate, oxaloacetate (2-oxosuccinate) and 2-oxoglutarate. This diagram illustrates the architecture of chain extension and modification reaction modules for 2-oxocarboxylic acids. The chain extension module RM001 is a tricarboxylic pathway where acetyl-CoA derived carbon is used to extend the chain length by one. The chain modification modules RM002 (including RM032) and RM033, together with a reductive amination step (RC00006 or RC00036), generate basic and branched-chain amino acids, respectively. The modification module RM030 is used in the biosynthesis of glucosinolates, a class of plant secondary metabolites, for conversion to oxime followed by addition of thio-glucose moiety. Furthermore, the chain extension from 2-oxoadipate to 2-oxosuberate is followed by coenzyme B biosynthesis in methonogenic archaea.

## Citrate cycle, first carbon oxidation, oxaloacetate => 2-oxoglutarate (module M00010, complete in this genome)
1) Oxaloacetate + Acetyl-CoA => Citrate. Citrate + CoA <=> Acetyl-CoA + H2O + Oxaloacetate (R00351, EC 2.3.3.5). Catalysed by 2-methylcitrate synthase: Nos7107_4383.
2) Citrate => Isocitrate. Citrate <=> cis-Aconitate + H2O (R01325, EC 4.2.1.3). Catalysed by aconitate hydratase 2 / 2-methylisocitrate dehydratase: Nos7107_1157. Then: Isocitrate <=> cis-Aconitate + H2O (R01900, EC 4.2.1.3). Catalysed by aconitate hydratase 2 / 2-methylisocitrate dehydratase: Nos7107_1157. Alternatively: Citrate <=> Isocitrate (R01324, EC 4.2.1.3). Catalysed by aconitate hydratase 2 / 2-methylisocitrate dehydratase: Nos7107_1157.
3) Isocitrate => 2-Oxoglutarate. Isocitrate + NADP+ <=> Oxalosuccinate + NADPH + H+ (R01899, EC 1.1.1.42). Catalysed by isocitrate dehydrogenase: Nos7107_2129. Then: Oxalosuccinate <=> 2-Oxoglutarate + CO2 (R00268, EC 1.1.1.42). Catalysed by isocitrate dehydrogenase: Nos7107_2129. Alternatively: Isocitrate + NADP+ <=> 2-Oxoglutarate + CO2 + NADPH + H+ (R00267, EC 1.1.1.42). Catalysed by isocitrate dehydrogenase: Nos7107_2129.

## Ornithine biosynthesis, glutamate => ornithine (module M00028, complete in this genome)
1) L-Glutamate => N-Acetyl-L-glutamate. Acetyl-CoA + L-Glutamate <=> CoA + N-Acetyl-L-glutamate (R00259, EC 2.3.1.1). Catalysed by amino-acid N-acetyltransferase: Nos7107_0424; glutamate N-acetyltransferase / amino-acid N-acetyltransferase: Nos7107_1967.
2) N-Acetyl-L-glutamate => N-Acetyl-L-glutamate 5-phosphate. ATP + N-Acetyl-L-glutamate <=> ADP + N-Acetyl-L-glutamate 5-phosphate (R02649, EC 2.7.2.8). Catalysed by acetylglutamate kinase: Nos7107_1645.
3) N-Acetyl-L-glutamate 5-phosphate => N-Acetyl-L-glutamate 5-semialdehyde. N-Acetyl-L-glutamate 5-semialdehyde + Orthophosphate + NADP+ <=> N-Acetyl-L-glutamate 5-phosphate + NADPH + H+ (R03443, EC 1.2.1.38). Catalysed by N-acetyl-gamma-glutamyl-phosphate reductase: Nos7107_0449.
4) N-Acetyl-L-glutamate 5-semialdehyde => N-Acetylornithine. N-Acetylornithine + 2-Oxoglutarate <=> N-Acetyl-L-glutamate 5-semialdehyde + L-Glutamate (R02283, EC 2.6.1.11). Catalysed by acetylornithine/N-succinyldiaminopimelate aminotransferase: Nos7107_4934.
5) N-Acetylornithine => L-Ornithine. N-Acetylornithine + L-Glutamate <=> L-Ornithine + N-Acetyl-L-glutamate (R02282, EC 2.3.1.35). Catalysed by glutamate N-acetyltransferase / amino-acid N-acetyltransferase: Nos7107_1967.

## Leucine biosynthesis, 2-oxoisovalerate => 2-oxoisocaproate (module M00432, complete in this genome)
1) 3-Methyl-2-oxobutanoic acid + Acetyl-CoA => alpha-Isopropylmalate. alpha-Isopropylmalate + CoA <=> Acetyl-CoA + 3-Methyl-2-oxobutanoic acid + H2O (R01213, EC 2.3.3.13). Catalysed by 2-isopropylmalate synthase: Nos7107_1312, Nos7107_3871, Nos7107_4532.
2) alpha-Isopropylmalate => (2R,3S)-3-Isopropylmalate. alpha-Isopropylmalate <=> 2-Isopropylmaleate + H2O (R03968, EC 4.2.1.33). Catalysed by 3-isopropylmalate/(R)-2-methylmalate dehydratase large subunit: Nos7107_3180; 3-isopropylmalate/(R)-2-methylmalate dehydratase small subunit: Nos7107_3179. Then: (2R,3S)-3-Isopropylmalate <=> 2-Isopropylmaleate + H2O (R04001, EC 4.2.1.33). Catalysed by 3-isopropylmalate/(R)-2-methylmalate dehydratase large subunit: Nos7107_3180; 3-isopropylmalate/(R)-2-methylmalate dehydratase small subunit: Nos7107_3179.
3) (2R,3S)-3-Isopropylmalate => 4-Methyl-2-oxopentanoate. (2R,3S)-3-Isopropylmalate + NAD+ <=> (2S)-2-Isopropyl-3-oxosuccinate + NADH + H+ (R04426, EC 1.1.1.85). Catalysed by 3-isopropylmalate dehydrogenase: Nos7107_5390. Then: 4-Methyl-2-oxopentanoate + CO2 <=> (2S)-2-Isopropyl-3-oxosuccinate (R01652). Non-enzymatic.

## Pyruvate oxidation, pyruvate => acetyl-CoA (module M00307, complete in this genome)
1) Pyruvate + Thiamin diphosphate => 2-(alpha-Hydroxyethyl)thiamine diphosphate. Pyruvate + Thiamin diphosphate <=> 2-(alpha-Hydroxyethyl)thiamine diphosphate + CO2 (R00014, EC 1.2.4.1, 2.2.1.6). Catalysed by pyruvate dehydrogenase E1 component subunit alpha: Nos7107_0253; pyruvate dehydrogenase E1 component subunit beta: Nos7107_1520; acetolactate synthase I/II/III large subunit: Nos7107_2228, Nos7107_2737; acetolactate synthase I/III small subunit: Nos7107_0997.
2) 2-(alpha-Hydroxyethyl)thiamine diphosphate + Enzyme N6-(lipoyl)lysine <=> [Dihydrolipoyllysine-residue acetyltransferase] S-acetyldihydrolipoyllysine + Thiamin diphosphate (R03270, EC 1.2.4.1). Catalysed by pyruvate dehydrogenase E1 component subunit alpha: Nos7107_0253; pyruvate dehydrogenase E1 component subunit beta: Nos7107_1520.
3) [Dihydrolipoyllysine-residue acetyltransferase] S-acetyldihydrolipoyllysine => Acetyl-CoA + Enzyme N6-(dihydrolipoyl)lysine. Acetyl-CoA + Enzyme N6-(dihydrolipoyl)lysine <=> CoA + [Dihydrolipoyllysine-residue acetyltransferase] S-acetyldihydrolipoyllysine (R02569, EC 2.3.1.12). Catalysed by pyruvate dehydrogenase E2 component (dihydrolipoyllysine-residue acetyltransferase): Nos7107_0265.
* Alternative to steps 1-3: Pyruvate => Acetyl-CoA. Pyruvate + CoA + NAD+ <=> Acetyl-CoA + CO2 + NADH + H+ (R00209, EC 1.2.1.104). Catalysed by pyruvate dehydrogenase E1 component subunit alpha: Nos7107_0253; pyruvate dehydrogenase E1 component subunit beta: Nos7107_1520; dihydrolipoyl dehydrogenase: Nos7107_0171; pyruvate dehydrogenase E2 component (dihydrolipoyllysine-residue acetyltransferase): Nos7107_0265. Alternatively: 2 Reduced ferredoxin + Acetyl-CoA + CO2 + 2 H+ <=> 2 Oxidized ferredoxin + Pyruvate + CoA (R01196, EC 1.2.7.1). Catalysed by pyruvate-ferredoxin/flavodoxin oxidoreductase: Nos7107_3571. Alternatively: Pyruvate + CoA + Oxidized flavodoxin <=> Acetyl-CoA + CO2 + Reduced flavodoxin (R10866, EC 1.2.8.1). Catalysed by pyruvate-ferredoxin/flavodoxin oxidoreductase: Nos7107_3571.
4) Enzyme N6-(dihydrolipoyl)lysine => Enzyme N6-(lipoyl)lysine. Enzyme N6-(dihydrolipoyl)lysine + NAD+ <=> Enzyme N6-(lipoyl)lysine + NADH + H+ (R07618, EC 1.8.1.4). Catalysed by dihydrolipoyl dehydrogenase: Nos7107_0171.

## Valine/isoleucine biosynthesis, pyruvate => valine / 2-oxobutanoate => isoleucine (module M00019, partly present)
1) Pyruvate => (S)-2-Acetolactate. (S)-2-Acetolactate + CO2 <=> 2 Pyruvate (R00226, EC 2.2.1.6). Catalysed by acetolactate synthase I/II/III large subunit: Nos7107_2228, Nos7107_2737; acetolactate synthase I/III small subunit: Nos7107_0997.
2) (S)-2-Acetolactate <=> 3-Hydroxy-3-methyl-2-oxobutanoic acid (R05071, EC 1.1.1.86). Catalysed by ketol-acid reductoisomerase: Nos7107_0082.
3) 3-Hydroxy-3-methyl-2-oxobutanoic acid => (R)-2,3-Dihydroxy-3-methylbutanoate. (R)-2,3-Dihydroxy-3-methylbutanoate + NADP+ <=> 3-Hydroxy-3-methyl-2-oxobutanoic acid + NADPH + H+ (R04440, EC 1.1.1.86). Catalysed by ketol-acid reductoisomerase: Nos7107_0082.
* Alternative to steps 2-3: (S)-2-Acetolactate => (R)-2,3-Dihydroxy-3-methylbutanoate. (R)-2,3-Dihydroxy-3-methylbutanoate + NADP+ <=> (S)-2-Acetolactate + NADPH + H+ (R04439, EC 1.1.1.86). Catalysed by ketol-acid reductoisomerase: Nos7107_0082.
4) (R)-2,3-Dihydroxy-3-methylbutanoate => 3-Methyl-2-oxobutanoic acid. (R)-2,3-Dihydroxy-3-methylbutanoate <=> 3-Methyl-2-oxobutanoic acid + H2O (R04441, EC 4.2.1.9). Catalysed by dihydroxy-acid dehydratase: Nos7107_1728.
5) 3-Methyl-2-oxobutanoic acid <=> L-Valine. Reaction R01214. No gene is listed for this step.
6) New starting compound: 2-Oxobutanoate => (S)-2-Aceto-2-hydroxybutanoate. Pyruvate + 2-Oxobutanoate <=> (S)-2-Aceto-2-hydroxybutanoate + CO2 (R08648, EC 2.2.1.6). Catalysed by acetolactate synthase I/II/III large subunit: Nos7107_2228, Nos7107_2737; acetolactate synthase I/III small subunit: Nos7107_0997.
7) (S)-2-Aceto-2-hydroxybutanoate <=> (R)-3-Hydroxy-3-methyl-2-oxopentanoate (R05069, EC 1.1.1.86). Catalysed by ketol-acid reductoisomerase: Nos7107_0082.
8) (R)-3-Hydroxy-3-methyl-2-oxopentanoate => (R)-2,3-Dihydroxy-3-methylpentanoate. (R)-2,3-Dihydroxy-3-methylpentanoate + NADP+ <=> (R)-3-Hydroxy-3-methyl-2-oxopentanoate + NADPH + H+ (R05068, EC 1.1.1.86). Catalysed by ketol-acid reductoisomerase: Nos7107_0082.
9) (R)-2,3-Dihydroxy-3-methylpentanoate => (S)-3-Methyl-2-oxopentanoic acid. (R)-2,3-Dihydroxy-3-methylpentanoate <=> (S)-3-Methyl-2-oxopentanoic acid + H2O (R05070, EC 4.2.1.9). Catalysed by dihydroxy-acid dehydratase: Nos7107_1728.
10) (S)-3-Methyl-2-oxopentanoic acid <=> L-Isoleucine. Reaction R02199. No gene is listed for this step.

## Ectoine biosynthesis, aspartate => ectoine (module M00033, partly present)
1) L-Aspartate => 4-Phospho-L-aspartate. ATP + L-Aspartate <=> ADP + 4-Phospho-L-aspartate (R00480, EC 2.7.2.4). Catalysed by aspartate kinase: Nos7107_2013.
2) 4-Phospho-L-aspartate => L-Aspartate 4-semialdehyde. L-Aspartate 4-semialdehyde + Orthophosphate + NADP+ <=> 4-Phospho-L-aspartate + NADPH + H+ (R02291, EC 1.2.1.11). Catalysed by aspartate-semialdehyde dehydrogenase: Nos7107_0831.
3) L-Aspartate 4-semialdehyde => L-2,4-Diaminobutanoate. L-Glutamate + L-Aspartate 4-semialdehyde <=> 2-Oxoglutarate + L-2,4-Diaminobutanoate (R06977, EC 2.6.1.76). Catalysed by diaminobutyrate-2-oxoglutarate transaminase: Nos7107_3479.
4) L-2,4-Diaminobutanoate => N(gamma)-Acetyldiaminobutyrate. Reaction R06978. No gene is listed for this step.
5) N(gamma)-Acetyldiaminobutyrate => Ectoine. Reaction R06979. No gene is listed for this step.

## Isoleucine biosynthesis, pyruvate => 2-oxobutanoate (module M00535, partly present)
1) Pyruvate => (R)-2-Methylmalate. Reaction R07399. No gene is listed for this step.
2) (R)-2-Methylmalate => 2-Methylmaleate. (R)-2-Methylmalate <=> 2-Methylmaleate + H2O (R03896, EC 4.2.1.35). Catalysed by 3-isopropylmalate/(R)-2-methylmalate dehydratase large subunit: Nos7107_3180; 3-isopropylmalate/(R)-2-methylmalate dehydratase small subunit: Nos7107_3179.
3) 2-Methylmaleate => D-erythro-3-Methylmalate. 2-Methylmaleate + H2O <=> D-erythro-3-Methylmalate (R03898, EC 4.2.1.35). Catalysed by 3-isopropylmalate/(R)-2-methylmalate dehydratase large subunit: Nos7107_3180; 3-isopropylmalate/(R)-2-methylmalate dehydratase small subunit: Nos7107_3179.
4) D-erythro-3-Methylmalate => 2-Oxobutanoate. 2-Oxobutanoate + CO2 + NADH + H+ <=> D-erythro-3-Methylmalate + NAD+ (R00994, EC 1.1.1.85). Catalysed by 3-isopropylmalate dehydrogenase: Nos7107_5390.

## Further reactions
* Links 2-Oxoglutarate + L-Phenylalanine and L-Glutamate + Phenylpyruvate. L-Phenylalanine + 2-Oxoglutarate <=> Phenylpyruvate + L-Glutamate (R00694, EC 2.6.1.1). Catalysed by aspartate aminotransferase: Nos7107_1193.
* Links 2-Oxoglutarate + L-Tyrosine and L-Glutamate + 3-(4-Hydroxyphenyl)pyruvate. L-Tyrosine + 2-Oxoglutarate <=> 3-(4-Hydroxyphenyl)pyruvate + L-Glutamate (R00734, EC 2.6.1.1). Catalysed by aspartate aminotransferase: Nos7107_1193.
* 2-Oxoglutarate => Succinyl-CoA. 2-Oxoglutarate + CoA + NAD+ <=> Succinyl-CoA + CO2 + NADH + H+ (R08549, EC 1.2.1.105). Catalysed by dihydrolipoyl dehydrogenase: Nos7107_0171.
* 2-Oxoadipate => Glutaryl-CoA. 2-Oxoadipate + CoA + NAD+ <=> Glutaryl-CoA + CO2 + NADH + H+ (R01933, EC 1.2.1.-). Catalysed by dihydrolipoyl dehydrogenase: Nos7107_0171.
* 3-Methyl-2-oxobutanoic acid => 2-Methylpropanoyl-CoA. 3-Methyl-2-oxobutanoic acid + CoA + NAD+ <=> 2-Methylpropanoyl-CoA + CO2 + NADH + H+ (R01210, EC 1.2.1.25). Catalysed by dihydrolipoyl dehydrogenase: Nos7107_0171.
* (S)-3-Methyl-2-oxopentanoic acid => (S)-2-Methylbutanoyl-CoA. (S)-3-Methyl-2-oxopentanoic acid + CoA + NAD+ <=> (S)-2-Methylbutanoyl-CoA + CO2 + NADH + H+ (R03171, EC 1.2.1.25). Catalysed by dihydrolipoyl dehydrogenase: Nos7107_0171.
* Oxaloacetate <=> L-Aspartate. L-Aspartate + 2-Oxoglutarate <=> Oxaloacetate + L-Glutamate (R00355, EC 2.6.1.1). Catalysed by aspartate aminotransferase: Nos7107_1193.
* alpha-Isopropylmalate => (2R,3S)-3-Isopropylmalate. (2R,3S)-3-Isopropylmalate <=> alpha-Isopropylmalate (R10170, EC 4.2.1.33). Catalysed by 3-isopropylmalate/(R)-2-methylmalate dehydratase large subunit: Nos7107_3180; 3-isopropylmalate/(R)-2-methylmalate dehydratase small subunit: Nos7107_3179.
* (2R,3S)-3-Isopropylmalate => 4-Methyl-2-oxopentanoate. (2R,3S)-3-Isopropylmalate + NAD+ <=> 4-Methyl-2-oxopentanoate + CO2 + NADH + H+ (R10052, EC 1.1.1.85). Catalysed by 3-isopropylmalate dehydrogenase: Nos7107_5390.
* 4-Methyl-2-oxopentanoate => 3-Methylbutanoyl-CoA. 4-Methyl-2-oxopentanoate + CoA + NAD+ <=> 3-Methylbutanoyl-CoA + CO2 + NADH + H+ (R01651, EC 1.2.1.25). Catalysed by dihydrolipoyl dehydrogenase: Nos7107_0171.
* L-Alanine <=> Pyruvate. L-Alanine + Glyoxylate <=> Pyruvate + Glycine (R00369, EC 2.6.1.44). Catalysed by alanine-glyoxylate transaminase / serine-glyoxylate transaminase / serine-pyruvate transaminase: Nos7107_4671.
* 2-(2'-Methylthio)ethylmalic acid <=> 3-(2'-Methylthio)ethylmalic acid (R08620, EC 4.2.1.170). Catalysed by 3-isopropylmalate/(R)-2-methylmalate dehydratase large subunit: Nos7107_3180.
* 2-(3'-Methylthio)propylmalic acid <=> 3-(3'-Methylthio)propylmalic acid (R08624, EC 4.2.1.170). Catalysed by 3-isopropylmalate/(R)-2-methylmalate dehydratase large subunit: Nos7107_3180.
* 2-(4'-Methylthio)butylmalic acid <=> 3-(4'-Methylthio)butylmalic acid (R08628, EC 4.2.1.170). Catalysed by 3-isopropylmalate/(R)-2-methylmalate dehydratase large subunit: Nos7107_3180.
* 2-(5'-Methylthio)pentylmalic acid <=> 3-(5'-Methylthio)pentylmalic acid (R08634, EC 4.2.1.170). Catalysed by 3-isopropylmalate/(R)-2-methylmalate dehydratase large subunit: Nos7107_3180.
* 2-(6'-Methylthio)hexylmalic acid <=> 3-(6'-Methylthio)hexylmalic acid (R08641, EC 4.2.1.170). Catalysed by 3-isopropylmalate/(R)-2-methylmalate dehydratase large subunit: Nos7107_3180.
* 2-(7'-Methylthio)heptylmalic acid <=> 3-(7'-Methylthio)heptylmalic acid (R08645, EC 4.2.1.170). Catalysed by 3-isopropylmalate/(R)-2-methylmalate dehydratase large subunit: Nos7107_3180.

## Modules complete in this genome
* Ornithine biosynthesis, glutamate => ornithine (M00028)
* Citrate cycle, first carbon oxidation, oxaloacetate => 2-oxoglutarate (M00010)
* Leucine biosynthesis, 2-oxoisovalerate => 2-oxoisocaproate (M00432)
* Pyruvate oxidation, pyruvate => acetyl-CoA (M00307)
